# Cardiolipin Biosynthesis CL(10:0/i-13:0/a-15:0/25:0) (SMP0180817)

Organism: Homo sapiens
Category: Metabolic

## Summary
Cardiolipin (CL) is an important component of the inner mitochondrial membrane where it constitutes about 20% of the total lipid composition. It is essential for the optimal function of numerous enzymes that are involved in mitochondrial energy metabolism (Wikipedia). Cardiolipin biosynthesis occurs mainly in the mitochondria, but there also exists an alternative synthesis route for CDP-diacylglycerol that takes place in the endoplasmic reticulum. This second route may supplement this pathway. All membrane-localized enzymes are coloured dark green in the image. First, dihydroxyacetone phosphate (or glycerone phosphate) from glycolysis is used by the cytosolic enzyme glycerol-3-phosphate dehydrogenase [NAD(+)] to synthesize sn-glycerol 3-phosphate. Second, the mitochondrial outer membrane enzyme glycerol-3-phosphate acyltransferase esterifies an acyl-group to the sn-1 position of sn-glycerol 3-phosphate to form 1-acyl-sn-glycerol 3-phosphate (lysophosphatidic acid or LPA). Third, the enzyme 1-acyl-sn-glycerol-3-phosphate acyltransferase converts LPA into phosphatidic acid (PA or 1,2-diacyl-sn-glycerol 3-phosphate) by esterifying an acyl-group to the sn-2 position of the glycerol backbone. PA is then transferred to the inner mitochondrial membrane to continue cardiolipin synthesis. Fourth, magnesium-dependent phosphatidate cytidylyltransferase catalyzes the conversion of PA into CDP-diacylglycerol. Fifth, CDP-diacylglycerol--glycerol-3-phosphate 3-phosphatidyltransferase synthesizes phosphatidylglycerophosphate (PGP). Sixth, phosphatidylglycerophosphatase and protein-tyrosine phosphatase dephosphorylates PGP to form phosphatidylglycerol (PG). Last, cardiolipin synthase catalyzes the synthesis of cardiolipin by transferring a phosphatidyl group from a second CDP-diacylglycerol to PG. It requires a divalent metal cation cofactor.

## Proteins
Glycerol-3-phosphate dehydrogenase [NAD(+)], cytoplasmic (GPD1, P21695); 1-Acyl-sn-glycerol-3-phosphate acyltransferase epsilon (AGPAT5, Q9NUQ2); Phosphatidate cytidylyltransferase 2 (CDS2, O95674); CDP-diacylglycerol--glycerol-3-phosphate 3-phosphatidyltransferase, mitochondrial (PGS1, Q32NB8); Phosphatidylglycerophosphatase and protein-tyrosine phosphatase 1 (PTPMT1, Q8WUK0); Cardiolipin synthase (CRLS1, Q9UJA2); Glycerol-3-phosphate acyltransferase

## Genes in the diagram
GPAM

## Metabolites
Coenzyme A; Cytidine monophosphate; Cytidine triphosphate; Decanoyl-CoA; Dihydroxyacetone phosphate; Glycerol 3-phosphate; Hydrogen Ion; Isotridecanoyl-CoA; LysoPA(10:0/0:0); NAD; NADH; PA(10:0/i-13:0); PG(16:0/16:0); Phosphate; Pyrophosphate; Water

## Reactions among these elements
1. Dihydroxyacetone phosphate + NADH => Glycerol 3-phosphate + NAD; enzyme: Glycerol-3-phosphate dehydrogenase [NAD(+)], cytoplasmic (GPD1)
2. Decanoyl-CoA + Glycerol 3-phosphate => Coenzyme A + LysoPA(10:0/0:0); enzyme: Glycerol-3-phosphate acyltransferase (GPAM), glycerol-3-phosphate acyltransferase
3. LysoPA(10:0/0:0) + Isotridecanoyl-CoA => Coenzyme A + PA(10:0/i-13:0); enzyme: 1-Acyl-sn-glycerol-3-phosphate acyltransferase epsilon

## References
PMID 16678169, PMID 21173190, PMID 22409430, PMID 18238778, PMID 24549054, PMID 7772607, PMID 14702039, PMID 17974005